# Fatty acid metabolism - Pectobacterium sinaloense
KEGG pathway psia01212
Organism: Pectobacterium sinaloense (Prokaryotes > Bacteria > Enterobacteria > Pectobacterium)
The steps and any description are KEGG's general ones. This genome's genes are matched to them by orthology.
Only part of this genome's gene assignments is listed here.
Class: Pathway map

## beta-Oxidation (module M00087, complete in this genome)
(1) Palmitoyl-CoA => trans-Hexadec-2-enoyl-CoA. Palmitoyl-CoA + FAD <=> trans-Hexadec-2-enoyl-CoA + FADH2 (R01279, EC 1.3.99.-). Catalysed by acyl-CoA dehydrogenase: fadE (ACSJGL_02285).
(2) trans-Hexadec-2-enoyl-CoA <=> (S)-3-Hydroxyhexadecanoyl-CoA. (S)-3-Hydroxyhexadecanoyl-CoA <=> trans-Hexadec-2-enoyl-CoA + H2O (R04738, EC 4.2.1.17). Catalysed by 3-hydroxyacyl-CoA dehydrogenase / enoyl-CoA hydratase / 3-hydroxybutyryl-CoA epimerase: fadJ (ACSJGL_04305); 3-hydroxyacyl-CoA dehydrogenase / enoyl-CoA hydratase / 3-hydroxybutyryl-CoA epimerase / enoyl-CoA isomerase: fadB (ACSJGL_16965).
(3) (S)-3-Hydroxyhexadecanoyl-CoA <=> 3-Oxopalmitoyl-CoA. (S)-3-Hydroxyhexadecanoyl-CoA + NAD+ <=> 3-Oxopalmitoyl-CoA + NADH + H+ (R04737, EC 1.1.1.35). Catalysed by 3-hydroxyacyl-CoA dehydrogenase / enoyl-CoA hydratase / 3-hydroxybutyryl-CoA epimerase: fadJ; 3-hydroxyacyl-CoA dehydrogenase / enoyl-CoA hydratase / 3-hydroxybutyryl-CoA epimerase / enoyl-CoA isomerase: fadB.
(4) 3-Oxopalmitoyl-CoA <=> Tetradecanoyl-CoA + Acetyl-CoA. Tetradecanoyl-CoA + Acetyl-CoA <=> CoA + 3-Oxopalmitoyl-CoA (R03991, EC 2.3.1.16). Catalysed by acetyl-CoA acyltransferase: fadI (ACSJGL_04300), fadA (ACSJGL_16970).
(5) Tetradecanoyl-CoA => trans-Tetradec-2-enoyl-CoA. Tetradecanoyl-CoA + FAD <=> trans-Tetradec-2-enoyl-CoA + FADH2 (R03990, EC 1.3.99.-). Catalysed by acyl-CoA dehydrogenase: fadE.
(6) trans-Tetradec-2-enoyl-CoA <=> (S)-3-Hydroxytetradecanoyl-CoA. (S)-3-Hydroxytetradecanoyl-CoA <=> trans-Tetradec-2-enoyl-CoA + H2O (R04740, EC 4.2.1.17). Catalysed by 3-hydroxyacyl-CoA dehydrogenase / enoyl-CoA hydratase / 3-hydroxybutyryl-CoA epimerase: fadJ; 3-hydroxyacyl-CoA dehydrogenase / enoyl-CoA hydratase / 3-hydroxybutyryl-CoA epimerase / enoyl-CoA isomerase: fadB.
(7) (S)-3-Hydroxytetradecanoyl-CoA <=> 3-Oxotetradecanoyl-CoA. (S)-3-Hydroxytetradecanoyl-CoA + NAD+ <=> 3-Oxotetradecanoyl-CoA + NADH (R04739, EC 1.1.1.35). Catalysed by 3-hydroxyacyl-CoA dehydrogenase / enoyl-CoA hydratase / 3-hydroxybutyryl-CoA epimerase: fadJ; 3-hydroxyacyl-CoA dehydrogenase / enoyl-CoA hydratase / 3-hydroxybutyryl-CoA epimerase / enoyl-CoA isomerase: fadB.
(8) 3-Oxotetradecanoyl-CoA <=> Lauroyl-CoA + Acetyl-CoA. Lauroyl-CoA + Acetyl-CoA <=> CoA + 3-Oxotetradecanoyl-CoA (R03858, EC 2.3.1.16). Catalysed by acetyl-CoA acyltransferase: fadI, fadA.
(9) Lauroyl-CoA => 2-trans-Dodecenoyl-CoA. Lauroyl-CoA + FAD <=> 2-trans-Dodecenoyl-CoA + FADH2 (R03857, EC 1.3.99.-). Catalysed by acyl-CoA dehydrogenase: fadE.
(10) 2-trans-Dodecenoyl-CoA <=> (S)-3-Hydroxydodecanoyl-CoA. (S)-3-Hydroxydodecanoyl-CoA <=> 2-trans-Dodecenoyl-CoA + H2O (R04170, EC 4.2.1.17). Catalysed by 3-hydroxyacyl-CoA dehydrogenase / enoyl-CoA hydratase / 3-hydroxybutyryl-CoA epimerase: fadJ; 3-hydroxyacyl-CoA dehydrogenase / enoyl-CoA hydratase / 3-hydroxybutyryl-CoA epimerase / enoyl-CoA isomerase: fadB.
(11) (S)-3-Hydroxydodecanoyl-CoA <=> 3-Oxododecanoyl-CoA. (S)-3-Hydroxydodecanoyl-CoA + NAD+ <=> 3-Oxododecanoyl-CoA + NADH + H+ (R04741, EC 1.1.1.35). Catalysed by 3-hydroxyacyl-CoA dehydrogenase / enoyl-CoA hydratase / 3-hydroxybutyryl-CoA epimerase: fadJ; 3-hydroxyacyl-CoA dehydrogenase / enoyl-CoA hydratase / 3-hydroxybutyryl-CoA epimerase / enoyl-CoA isomerase: fadB.
(12) 3-Oxododecanoyl-CoA <=> Decanoyl-CoA + Acetyl-CoA. Decanoyl-CoA + Acetyl-CoA <=> CoA + 3-Oxododecanoyl-CoA (R04742, EC 2.3.1.16). Catalysed by acetyl-CoA acyltransferase: fadI, fadA.
(13) Decanoyl-CoA => trans-Dec-2-enoyl-CoA. Decanoyl-CoA + FAD <=> trans-Dec-2-enoyl-CoA + FADH2 (R04754, EC 1.3.99.-). Catalysed by acyl-CoA dehydrogenase: fadE.
(14) trans-Dec-2-enoyl-CoA <=> (S)-Hydroxydecanoyl-CoA. (S)-Hydroxydecanoyl-CoA <=> trans-Dec-2-enoyl-CoA + H2O (R04744, EC 4.2.1.17). Catalysed by 3-hydroxyacyl-CoA dehydrogenase / enoyl-CoA hydratase / 3-hydroxybutyryl-CoA epimerase: fadJ; 3-hydroxyacyl-CoA dehydrogenase / enoyl-CoA hydratase / 3-hydroxybutyryl-CoA epimerase / enoyl-CoA isomerase: fadB.
(15) (S)-Hydroxydecanoyl-CoA <=> 3-Oxodecanoyl-CoA. Reaction R04743.
(16) 3-Oxodecanoyl-CoA <=> Octanoyl-CoA + Acetyl-CoA. Octanoyl-CoA + Acetyl-CoA <=> CoA + 3-Oxodecanoyl-CoA (R03778, EC 2.3.1.16). Catalysed by acetyl-CoA acyltransferase: fadI, fadA.
(17) Octanoyl-CoA => trans-Oct-2-enoyl-CoA. Octanoyl-CoA + FAD <=> trans-Oct-2-enoyl-CoA + FADH2 (R03777, EC 1.3.99.-). Catalysed by acyl-CoA dehydrogenase: fadE.
(18) trans-Oct-2-enoyl-CoA <=> (S)-3-Hydroxyoctanoyl-CoA. (S)-3-Hydroxyoctanoyl-CoA <=> trans-Oct-2-enoyl-CoA + H2O (R04746, EC 4.2.1.17). Catalysed by 3-hydroxyacyl-CoA dehydrogenase / enoyl-CoA hydratase / 3-hydroxybutyryl-CoA epimerase: fadJ; 3-hydroxyacyl-CoA dehydrogenase / enoyl-CoA hydratase / 3-hydroxybutyryl-CoA epimerase / enoyl-CoA isomerase: fadB.
(19) (S)-3-Hydroxyoctanoyl-CoA <=> 3-Oxooctanoyl-CoA. (S)-3-Hydroxyoctanoyl-CoA + NAD+ <=> 3-Oxooctanoyl-CoA + NADH + H+ (R04745, EC 1.1.1.35). Catalysed by 3-hydroxyacyl-CoA dehydrogenase / enoyl-CoA hydratase / 3-hydroxybutyryl-CoA epimerase: fadJ; 3-hydroxyacyl-CoA dehydrogenase / enoyl-CoA hydratase / 3-hydroxybutyryl-CoA epimerase / enoyl-CoA isomerase: fadB.
(20) 3-Oxooctanoyl-CoA <=> Hexanoyl-CoA + Acetyl-CoA. Hexanoyl-CoA + Acetyl-CoA <=> CoA + 3-Oxooctanoyl-CoA (R04747, EC 2.3.1.16). Catalysed by acetyl-CoA acyltransferase: fadI, fadA.
(21) Hexanoyl-CoA => trans-Hex-2-enoyl-CoA. Hexanoyl-CoA + FAD <=> trans-Hex-2-enoyl-CoA + FADH2 (R04751, EC 1.3.99.-). Catalysed by acyl-CoA dehydrogenase: fadE.
(22) trans-Hex-2-enoyl-CoA <=> (S)-Hydroxyhexanoyl-CoA. (S)-Hydroxyhexanoyl-CoA <=> trans-Hex-2-enoyl-CoA + H2O (R04749, EC 4.2.1.17). Catalysed by 3-hydroxyacyl-CoA dehydrogenase / enoyl-CoA hydratase / 3-hydroxybutyryl-CoA epimerase: fadJ; 3-hydroxyacyl-CoA dehydrogenase / enoyl-CoA hydratase / 3-hydroxybutyryl-CoA epimerase / enoyl-CoA isomerase: fadB.
(23) (S)-Hydroxyhexanoyl-CoA <=> 3-Oxohexanoyl-CoA. (S)-Hydroxyhexanoyl-CoA + NAD+ <=> 3-Oxohexanoyl-CoA + NADH + H+ (R04748, EC 1.1.1.35). Catalysed by 3-hydroxyacyl-CoA dehydrogenase / enoyl-CoA hydratase / 3-hydroxybutyryl-CoA epimerase: fadJ; 3-hydroxyacyl-CoA dehydrogenase / enoyl-CoA hydratase / 3-hydroxybutyryl-CoA epimerase / enoyl-CoA isomerase: fadB.
(24) 3-Oxohexanoyl-CoA <=> Butanoyl-CoA + Acetyl-CoA. Acetyl-CoA + Butanoyl-CoA <=> CoA + 3-Oxohexanoyl-CoA (R01177, EC 2.3.1.16). Catalysed by acetyl-CoA acyltransferase: fadI, fadA.
(25) Butanoyl-CoA <=> Crotonoyl-CoA. Butanoyl-CoA + FAD <=> FADH2 + Crotonoyl-CoA (R01175, EC 1.3.99.-). Catalysed by acyl-CoA dehydrogenase: fadE.
(26) Crotonoyl-CoA <=> (S)-3-Hydroxybutanoyl-CoA. (S)-3-Hydroxybutanoyl-CoA <=> Crotonoyl-CoA + H2O (R03026, EC 4.2.1.17). Catalysed by 3-hydroxyacyl-CoA dehydrogenase / enoyl-CoA hydratase / 3-hydroxybutyryl-CoA epimerase: fadJ; 3-hydroxyacyl-CoA dehydrogenase / enoyl-CoA hydratase / 3-hydroxybutyryl-CoA epimerase / enoyl-CoA isomerase: fadB.
(27) (S)-3-Hydroxybutanoyl-CoA <=> Acetoacetyl-CoA. (S)-3-Hydroxybutanoyl-CoA + NAD+ <=> Acetoacetyl-CoA + NADH + H+ (R01975, EC 1.1.1.35). Catalysed by 3-hydroxyacyl-CoA dehydrogenase / enoyl-CoA hydratase / 3-hydroxybutyryl-CoA epimerase: fadJ; 3-hydroxyacyl-CoA dehydrogenase / enoyl-CoA hydratase / 3-hydroxybutyryl-CoA epimerase / enoyl-CoA isomerase: fadB.
(28) Acetoacetyl-CoA <=> Acetyl-CoA. 2 Acetyl-CoA <=> CoA + Acetoacetyl-CoA (R00238, EC 2.3.1.16). Catalysed by acetyl-CoA acyltransferase: fadI, fadA.

## Further reactions
  Acetyl-[acyl-carrier protein] + Malonyl-[acyl-carrier protein] => Acetoacetyl-[acp]. Acetyl-[acyl-carrier protein] + Malonyl-[acyl-carrier protein] <=> Acetoacetyl-[acp] + CO2 + Acyl-carrier protein (R04355, EC 2.3.1.179, 2.3.1.41). Catalysed by 3-oxoacyl-[acyl-carrier-protein] synthase I: fabB (ACSJGL_04380); 3-oxoacyl-[acyl-carrier-protein] synthase II: fabF (ACSJGL_05915).
  (3R)-3-Hydroxybutanoyl-[acyl-carrier protein] => But-2-enoyl-[acyl-carrier protein]. (3R)-3-Hydroxybutanoyl-[acyl-carrier protein] <=> But-2-enoyl-[acyl-carrier protein] + H2O (R04428, EC 4.2.1.59). Catalysed by 3-hydroxyacyl-[acyl-carrier protein] dehydratase / trans-2-decenoyl-[acyl-carrier protein] isomerase: fabA (ACSJGL_05665).
  But-2-enoyl-[acyl-carrier protein] => Butyryl-[acp]. Butyryl-[acp] + NAD+ <=> But-2-enoyl-[acyl-carrier protein] + NADH + H+ (R04429, EC 1.3.1.9). Catalysed by enoyl-[acyl-carrier protein] reductase I: fabI (ACSJGL_06690).
  But-2-enoyl-[acyl-carrier protein] => Butyryl-[acp]. Butyryl-[acp] + NADP+ <=> But-2-enoyl-[acyl-carrier protein] + NADPH + H+ (R04430, EC 1.3.1.10). Catalysed by enoyl-[acyl-carrier protein] reductase I: fabI.
  Butyryl-[acp] + Malonyl-[acyl-carrier protein] => 3-Oxohexanoyl-[acp]. Butyryl-[acp] + Malonyl-[acyl-carrier protein] <=> 3-Oxohexanoyl-[acp] + CO2 + Acyl-carrier protein (R04952, EC 2.3.1.179, 2.3.1.41). Catalysed by 3-oxoacyl-[acyl-carrier-protein] synthase I: fabB; 3-oxoacyl-[acyl-carrier-protein] synthase II: fabF.
  (3R)-3-Hydroxyhexanoyl-[acyl-carrier protein] => trans-Hex-2-enoyl-[acp]. (3R)-3-Hydroxyhexanoyl-[acyl-carrier protein] <=> trans-Hex-2-enoyl-[acp] + H2O (R04954, EC 4.2.1.59). Catalysed by 3-hydroxyacyl-[acyl-carrier protein] dehydratase / trans-2-decenoyl-[acyl-carrier protein] isomerase: fabA.
  trans-Hex-2-enoyl-[acp] => Hexanoyl-[acp]. Hexanoyl-[acp] + NAD+ <=> trans-Hex-2-enoyl-[acp] + NADH + H+ (R04955, EC 1.3.1.9). Catalysed by enoyl-[acyl-carrier protein] reductase I: fabI.
  trans-Hex-2-enoyl-[acp] => Hexanoyl-[acp]. Hexanoyl-[acp] + NADP+ <=> trans-Hex-2-enoyl-[acp] + NADPH + H+ (R04956, EC 1.3.1.10). Catalysed by enoyl-[acyl-carrier protein] reductase I: fabI.
  Hexanoyl-[acp] + Malonyl-[acyl-carrier protein] => 3-Oxooctanoyl-[acp]. Hexanoyl-[acp] + Malonyl-[acyl-carrier protein] <=> 3-Oxooctanoyl-[acp] + CO2 + Acyl-carrier protein (R04957, EC 2.3.1.179, 2.3.1.41). Catalysed by 3-oxoacyl-[acyl-carrier-protein] synthase I: fabB; 3-oxoacyl-[acyl-carrier-protein] synthase II: fabF.
  (3R)-3-Hydroxyoctanoyl-[acyl-carrier protein] => trans-Oct-2-enoyl-[acp]. (3R)-3-Hydroxyoctanoyl-[acyl-carrier protein] <=> trans-Oct-2-enoyl-[acp] + H2O (R04537, EC 4.2.1.59). Catalysed by 3-hydroxyacyl-[acyl-carrier protein] dehydratase / trans-2-decenoyl-[acyl-carrier protein] isomerase: fabA.
  trans-Oct-2-enoyl-[acp] => Octanoyl-[acp]. Octanoyl-[acp] + NAD+ <=> trans-Oct-2-enoyl-[acp] + NADH + H+ (R04958, EC 1.3.1.9). Catalysed by enoyl-[acyl-carrier protein] reductase I: fabI.
  trans-Oct-2-enoyl-[acp] => Octanoyl-[acp]. Octanoyl-[acp] + NADP+ <=> trans-Oct-2-enoyl-[acp] + NADPH + H+ (R04959, EC 1.3.1.10). Catalysed by enoyl-[acyl-carrier protein] reductase I: fabI.
  Octanoyl-[acp] + Malonyl-[acyl-carrier protein] => 3-Oxodecanoyl-[acp]. Octanoyl-[acp] + Malonyl-[acyl-carrier protein] <=> 3-Oxodecanoyl-[acp] + CO2 + Acyl-carrier protein (R04960, EC 2.3.1.179, 2.3.1.41). Catalysed by 3-oxoacyl-[acyl-carrier-protein] synthase I: fabB; 3-oxoacyl-[acyl-carrier-protein] synthase II: fabF.
  (3R)-3-Hydroxydecanoyl-[acyl-carrier protein] => trans-Dec-2-enoyl-[acp]. (3R)-3-Hydroxydecanoyl-[acyl-carrier protein] <=> trans-Dec-2-enoyl-[acp] + H2O (R04535, EC 4.2.1.59). Catalysed by 3-hydroxyacyl-[acyl-carrier protein] dehydratase / trans-2-decenoyl-[acyl-carrier protein] isomerase: fabA.
  trans-Dec-2-enoyl-[acp] => Decanoyl-[acp]. Decanoyl-[acp] + NAD+ <=> trans-Dec-2-enoyl-[acp] + NADH + H+ (R04961, EC 1.3.1.9). Catalysed by enoyl-[acyl-carrier protein] reductase I: fabI.
  trans-Dec-2-enoyl-[acp] => Decanoyl-[acp]. Decanoyl-[acp] + NADP+ <=> trans-Dec-2-enoyl-[acp] + NADPH + H+ (R04962, EC 1.3.1.10). Catalysed by enoyl-[acyl-carrier protein] reductase I: fabI.
  Decanoyl-[acp] + Malonyl-[acyl-carrier protein] => 3-Oxododecanoyl-[acp]. Decanoyl-[acp] + Malonyl-[acyl-carrier protein] <=> 3-Oxododecanoyl-[acp] + CO2 + Acyl-carrier protein (R04963, EC 2.3.1.179, 2.3.1.41). Catalysed by 3-oxoacyl-[acyl-carrier-protein] synthase I: fabB; 3-oxoacyl-[acyl-carrier-protein] synthase II: fabF.
  (3R)-3-Hydroxydodecanoyl-[acyl-carrier protein] => trans-Dodec-2-enoyl-[acp]. (3R)-3-Hydroxydodecanoyl-[acyl-carrier protein] <=> trans-Dodec-2-enoyl-[acp] + H2O (R04965, EC 4.2.1.59). Catalysed by 3-hydroxyacyl-[acyl-carrier protein] dehydratase / trans-2-decenoyl-[acyl-carrier protein] isomerase: fabA.
  trans-Dodec-2-enoyl-[acp] => Dodecanoyl-[acyl-carrier protein]. Dodecanoyl-[acyl-carrier protein] + NAD+ <=> trans-Dodec-2-enoyl-[acp] + NADH + H+ (R04724, EC 1.3.1.9). Catalysed by enoyl-[acyl-carrier protein] reductase I: fabI.
  trans-Dodec-2-enoyl-[acp] => Dodecanoyl-[acyl-carrier protein]. Dodecanoyl-[acyl-carrier protein] + NADP+ <=> trans-Dodec-2-enoyl-[acp] + NADPH + H+ (R04725, EC 1.3.1.10). Catalysed by enoyl-[acyl-carrier protein] reductase I: fabI.
  Dodecanoyl-[acyl-carrier protein] + Malonyl-[acyl-carrier protein] => 3-Oxotetradecanoyl-[acp]. Dodecanoyl-[acyl-carrier protein] + Malonyl-[acyl-carrier protein] <=> 3-Oxotetradecanoyl-[acp] + CO2 + Acyl-carrier protein (R04726, EC 2.3.1.179, 2.3.1.41). Catalysed by 3-oxoacyl-[acyl-carrier-protein] synthase I: fabB; 3-oxoacyl-[acyl-carrier-protein] synthase II: fabF.
  (3R)-3-Hydroxytetradecanoyl-[acyl-carrier protein] => trans-Tetradec-2-enoyl-[acp]. (3R)-3-Hydroxytetradecanoyl-[acyl-carrier protein] <=> trans-Tetradec-2-enoyl-[acp] + H2O (R04568, EC 4.2.1.59). Catalysed by 3-hydroxyacyl-[acyl-carrier protein] dehydratase / trans-2-decenoyl-[acyl-carrier protein] isomerase: fabA.
  trans-Tetradec-2-enoyl-[acp] => Tetradecanoyl-[acp]. Tetradecanoyl-[acp] + NAD+ <=> trans-Tetradec-2-enoyl-[acp] + NADH + H+ (R04966, EC 1.3.1.9). Catalysed by enoyl-[acyl-carrier protein] reductase I: fabI.
  trans-Tetradec-2-enoyl-[acp] => Tetradecanoyl-[acp]. Tetradecanoyl-[acp] + NADP+ <=> trans-Tetradec-2-enoyl-[acp] + NADPH + H+ (R04967, EC 1.3.1.10). Catalysed by enoyl-[acyl-carrier protein] reductase I: fabI.
  Tetradecanoyl-[acp] + Malonyl-[acyl-carrier protein] => 3-Oxohexadecanoyl-[acp]. Tetradecanoyl-[acp] + Malonyl-[acyl-carrier protein] <=> 3-Oxohexadecanoyl-[acp] + CO2 + Acyl-carrier protein (R04968, EC 2.3.1.179, 2.3.1.41). Catalysed by 3-oxoacyl-[acyl-carrier-protein] synthase I: fabB; 3-oxoacyl-[acyl-carrier-protein] synthase II: fabF.
  (3R)-3-Hydroxypalmitoyl-[acyl-carrier protein] => trans-Hexadec-2-enoyl-[acp]. (3R)-3-Hydroxypalmitoyl-[acyl-carrier protein] <=> trans-Hexadec-2-enoyl-[acp] + H2O (R04544, EC 4.2.1.59). Catalysed by 3-hydroxyacyl-[acyl-carrier protein] dehydratase / trans-2-decenoyl-[acyl-carrier protein] isomerase: fabA.
  trans-Hexadec-2-enoyl-[acp] => Hexadecanoyl-[acp]. Hexadecanoyl-[acp] + NAD+ <=> trans-Hexadec-2-enoyl-[acp] + NADH + H+ (R04969, EC 1.3.1.9). Catalysed by enoyl-[acyl-carrier protein] reductase I: fabI.
  trans-Hexadec-2-enoyl-[acp] => Hexadecanoyl-[acp]. Hexadecanoyl-[acp] + NADP+ <=> trans-Hexadec-2-enoyl-[acp] + NADPH + H+ (R04970, EC 1.3.1.10). Catalysed by enoyl-[acyl-carrier protein] reductase I: fabI.
  Acetyl-CoA => Malonyl-CoA. ATP + Acetyl-CoA + HCO3- <=> ADP + Orthophosphate + Malonyl-CoA (R00742, EC 6.4.1.2). Catalysed by acetyl-CoA carboxylase, biotin carboxylase subunit: accC (ACSJGL_16640); acetyl-CoA carboxylase carboxyl transferase subunit beta: accD (ACSJGL_04410).
  Hexadecanoyl-[acp] => 3-Oxostearoyl-[acp]. Hexadecanoyl-[acp] + Malonyl-[acyl-carrier protein] <=> 3-Oxostearoyl-[acp] + Acyl-carrier protein + CO2 (R07762, EC 2.3.1.179, 2.3.1.41). Catalysed by 3-oxoacyl-[acyl-carrier-protein] synthase I: fabB; 3-oxoacyl-[acyl-carrier-protein] synthase II: fabF.
  (2E)-Octadecenoyl-[acp] => Octadecanoyl-[acyl-carrier protein]. (2E)-Octadecenoyl-[acp] + NADH + H+ <=> Octadecanoyl-[acyl-carrier protein] + NAD+ (R07765, EC 1.3.1.9). Catalysed by enoyl-[acyl-carrier protein] reductase I: fabI.

## Modules complete in this genome
  beta-Oxidation (M00087)
